Folate metabolism in Escherichia coli O157 H str 493 89
Subsystem of AGORA2 Escherichia coli O157 H str 493 89, a genome-scale metabolic model of Escherichia coli O157 H str 493 89, version 2.01. It holds 24 reactions and 19 genes.

reaction | equation | compartment | EC | gene rule | PMID
4-amino-4-deoxychorismate synthase | chorismate + L-glutamine -> 4-amino-4-deoxychorismate + L-glutamate | cytosol | 2.6.1.85 | 926027.3.2076_21.peg or 926027.3.438_22.peg | -
4-aminobenzoate synthase | 4-amino-4-deoxychorismate -> 4-Aminobenzoate + H+ + Pyruvate | cytosol | 4.1.3.38 | 926027.3.4365.peg | -
dihydropteroate synthase | 2-Amino-4-hydroxy-6-hydroxymethyl-7,8-dihydropteridine + 4-Aminobenzoate -> Dihydropteroate + H2O | cytosol | 2.5.1.15 | KEQ_RS0103500 | -
dihydrofolate synthase | ATP + Dihydropteroate + L-glutamate -> ADP + 7,8-Dihydrofolate + H+ + phosphate | cytosol | 6.3.2.12 | 926027.3.1003_11_19.peg | -
dihydrofolate reductase | 7,8-Dihydrofolate + NADP+ <-> Folate + NADPH | cytosol | 1.5.1.3 | KEQ_RS0116655 or KEQ_RS0105320 | -
Dihydrofolate Reductase | 7,8-Dihydrofolate + H+ + NADPH <-> NADP+ + 5,6,7,8-Tetrahydrofolate | cytosol | 1.5.1.3 | 926027.3.46_12.peg | -
TetrahydrofolateL-glutamate gamma-ligase (ADP-forming) | ATP + L-glutamate + 5,6,7,8-Tetrahydrofolate -> ADP + H+ + phosphate + Tetrahydrofolyl-[Glu](2) | cytosol | 6.3.2.17 | 926027.3.1003_11_19.peg | -
dihydropteroate synthase | 2-Amino-4-hydroxy-6-hydroxymethyl-7,8-dihydropteridine diphosphate + 4-Aminobenzoate -> Dihydropteroate + Diphosphate | cytosol | 2.5.1.15 | 926027.3.1918.peg | -
Folylpolyglutamate Synthetase (10Fthf) | 10-Formyltetrahydrofolate + ATP + 4 L-glutamate -> 10-formyltetrahydrofolate-[Glu](5) + ADP + 3 H2O + H+ + phosphate | cytosol | 6.3.2.17 | KEQ_RS0117375 and KEQ_RS0117375 | -
alkaline phosphatase (Dihydroneopterin) | 7,8-dihydroneopterin 3-triphosphate(4-) + 3 H2O -> Dihydroneopterin + 2 H+ + 3 phosphate | cytosol | 3.1.3.1 | KEQ_RS0111740 | -
dihydroneopterin aldolase | Dihydroneopterin -> 2-Amino-4-hydroxy-6-hydroxymethyl-7,8-dihydropteridine + glycolaldehyde | cytosol | 4.1.2.25 | 926027.3.1796_7.peg | -
2-amino-4-hydroxy-6-hydroxymethyldihydropteridine diphosphokinase | 2-Amino-4-hydroxy-6-hydroxymethyl-7,8-dihydropteridine + ATP -> 2-Amino-4-hydroxy-6-hydroxymethyl-7,8-dihydropteridine diphosphate + AMP + H+ | cytosol | 2.7.6.3 | 926027.3.139.peg | -
Meso-diaminopimelate D-dehydrogenase | meso-2,6-Diaminoheptanedioate + H2O + NADP+ <-> H+ + L-2-Amino-6-oxopimelate + NADPH + Ammonium | cytosol | 1.4.1.16 | 926027.3.1567.peg | -
Dihydroneopterin triphosphate pyrophosphatase | 7,8-dihydroneopterin 3-triphosphate(4-) + H2O -> Dihydroneopterin monophosphate + H+ + Diphosphate | cytosol | 3.6.1.- | - | -
Dihydroneopterin monophosphate dephosphorylase | Dihydroneopterin monophosphate + H2O -> Dihydroneopterin + phosphate | cytosol | 3.6.1.- | - | -
5-Formethyltetrahydrofolate Cyclo-Ligase | 5-formyltetrahydrofolate(2-) + ATP -> ADP + 5,10-Methenyltetrahydrofolate + phosphate | cytosol | 6.3.3.2 | KEQ_RS0107510 | -
Methenyltetrahydrofolate Cyclohydrolase | H2O + 5,10-Methenyltetrahydrofolate <-> 10-Formyltetrahydrofolate + H+ | cytosol | 3.5.4.9 | KEQ_RS0105960 and KEQ_RS0105960 | -
formyltetrahydrofolate deformylase | 10-Formyltetrahydrofolate + H2O -> Formate + H+ + 5,6,7,8-Tetrahydrofolate | cytosol | 3.5.1.10 | KEQ_RS0108395 | -
Methylenetetrahydrofolate Dehydrogenase (NADP) | 5,10-Methylenetetrahydrofolate + NADP+ <-> 5,10-Methenyltetrahydrofolate + NADPH | cytosol | 1.5.1.5 | KEQ_RS0105960 and KEQ_RS0105960 | -
methylenetetrahydrofolate reductase NADPH2 | 5-Methyltetrahydrofolate + NADP+ <-> 2 H+ + 5,10-Methylenetetrahydrofolate + NADPH | cytosol | 1.5.1.20 | KEQ_RS0108560 | -
GTP 7, 8-8, 9-Dihydrolase | GTP + H2O -> Formamidopyrimidine nucleoside triphosphate | cytosol | 3.5.4.16 | KEQ_RS0118160 | -
Formamidopyrimidine Nucleoside Triphosphate 7, 8-8, 9-Dihydrolase | Formamidopyrimidine nucleoside triphosphate + H2O -> 2,5-Diaminopyrimidine nucleoside triphosphate + Formate + H+ | cytosol | 3.5.4.16 | KEQ_RS0118160 | -
GTP 7, 8-8, 9-Dihydrolase | 2,5-Diaminopyrimidine nucleoside triphosphate -> 2,5-Diamino-6-(5-triphosphoryl-3,4-trihydroxy-2-oxopentyl)- amino-4-oxopyrimidine | cytosol | 3.5.4.16 | KEQ_RS0118160 | -
2-Amino-4-Hydroxy-6- (Erythro-1, 2, 3-Trihydroxypropyl) Dihydropteridine Triphosphate 7, 8-8, 9-Dihydrolase | 7,8-dihydroneopterin 3-triphosphate(4-) + H2O -> 2,5-Diamino-6-(5-triphosphoryl-3,4-trihydroxy-2-oxopentyl)- amino-4-oxopyrimidine | cytosol | 3.5.4.16 | KEQ_RS0118160 | -

Genes: 926027.3.4365.peg, 926027.3.2076_21.peg, 926027.3.438_22.peg, KEQ_RS0111740, 926027.3.1567.peg, KEQ_RS0116655, KEQ_RS0105320, 926027.3.46_12.peg, 926027.3.1003_11_19.peg, 926027.3.1796_7.peg, KEQ_RS0103500, 926027.3.1918.peg, KEQ_RS0117375, KEQ_RS0107510, KEQ_RS0108395, 926027.3.139.peg, KEQ_RS0108560, KEQ_RS0105960, KEQ_RS0118160